A KEGG organism pathway
Organism: Staphylococcus aureus subsp. aureus ST228/15532 (MRSA) (Prokaryotes > Bacteria > Bacilli > Staphylococcus)
Derived from the reference map by orthology, which does not show that the pathway is active here.

[Reaction sequence 1 (genes listed for only part of it)]
1) Acetyl-CoA <=> Malonyl-CoA. ATP + Acetyl-CoA + HCO3- <=> ADP + Orthophosphate + Malonyl-CoA (R00742, EC 6.4.1.2). Catalysed by acetyl-CoA carboxylase, biotin carboxylase subunit: accC (SAI3T3_1011080), accC_1 (SAI3T3_1011670); acetyl-CoA carboxylase carboxyl transferase subunit alpha: accA (SAI3T3_1012390); acetyl-CoA carboxylase carboxyl transferase subunit beta: accD (SAI3T3_1012400); acetyl-CoA carboxylase biotin carboxyl carrier protein: accB (SAI3T3_1011090).
2) Malonyl-CoA => Malonyl-[acyl-carrier protein]. Malonyl-CoA + Acyl-carrier protein <=> CoA + Malonyl-[acyl-carrier protein] (R01626, EC 2.3.1.39). Catalysed by [acyl-carrier-protein] S-malonyltransferase: fabD (SAI3T3_1008780).
3) From the substrate of step 1: Acetyl-CoA => Acetyl-[acyl-carrier protein]. Reaction R01624. No gene is listed for this step.
4) Acetyl-[acyl-carrier protein] + Malonyl-[acyl-carrier protein] => Acetoacetyl-[acp]. Acetyl-[acyl-carrier protein] + Malonyl-[acyl-carrier protein] <=> Acetoacetyl-[acp] + CO2 + Acyl-carrier protein (R04355, EC 2.3.1.179). Catalysed by 3-oxoacyl-[acyl-carrier-protein] synthase II: SAI3T3_1006910.
- Alternative to steps 3-4: Acetyl-CoA + Malonyl-[acyl-carrier protein] => Acetoacetyl-[acp]. Acetyl-CoA + Malonyl-[acyl-carrier protein] <=> Acetoacetyl-[acp] + CoA + CO2 (R10707, EC 2.3.1.180). Catalysed by 3-oxoacyl-[acyl-carrier-protein] synthase III: fabH (SAI3T3_1006900).

[Further reactions]
- Acetoacetyl-[acp] <=> (3R)-3-Hydroxybutanoyl-[acyl-carrier protein]. (3R)-3-Hydroxybutanoyl-[acyl-carrier protein] + NADP+ <=> Acetoacetyl-[acp] + NADPH + H+ (R04533, EC 1.1.1.100). Catalysed by 3-oxoacyl-[acyl-carrier protein] reductase: fabG (SAI3T3_1008790), SAI3T3_1009210.
- But-2-enoyl-[acyl-carrier protein] <=> Butyryl-[acp]. Butyryl-[acp] + NAD+ <=> But-2-enoyl-[acyl-carrier protein] + NADH + H+ (R04429, EC 1.3.1.9). Catalysed by enoyl-[acyl-carrier protein] reductase I: fabI (SAI3T3_1007140).
- But-2-enoyl-[acyl-carrier protein] <=> Butyryl-[acp]. Butyryl-[acp] + NADP+ <=> But-2-enoyl-[acyl-carrier protein] + NADPH + H+ (R04430, EC 1.3.1.10). Catalysed by enoyl-[acyl-carrier protein] reductase I: fabI.
- Butyryl-[acp] + Malonyl-[acyl-carrier protein] => 3-Oxohexanoyl-[acp]. Butyryl-[acp] + Malonyl-[acyl-carrier protein] <=> 3-Oxohexanoyl-[acp] + CO2 + Acyl-carrier protein (R04952, EC 2.3.1.179). Catalysed by 3-oxoacyl-[acyl-carrier-protein] synthase II: SAI3T3_1006910.
- 3-Oxohexanoyl-[acp] <=> (3R)-3-Hydroxyhexanoyl-[acyl-carrier protein]. (3R)-3-Hydroxyhexanoyl-[acyl-carrier protein] + NADP+ <=> 3-Oxohexanoyl-[acp] + NADPH + H+ (R04953, EC 1.1.1.100). Catalysed by 3-oxoacyl-[acyl-carrier protein] reductase: fabG, SAI3T3_1009210.
- trans-Hex-2-enoyl-[acp] <=> Hexanoyl-[acp]. Hexanoyl-[acp] + NAD+ <=> trans-Hex-2-enoyl-[acp] + NADH + H+ (R04955, EC 1.3.1.9). Catalysed by enoyl-[acyl-carrier protein] reductase I: fabI.
- trans-Hex-2-enoyl-[acp] <=> Hexanoyl-[acp]. Hexanoyl-[acp] + NADP+ <=> trans-Hex-2-enoyl-[acp] + NADPH + H+ (R04956, EC 1.3.1.10). Catalysed by enoyl-[acyl-carrier protein] reductase I: fabI.
- Hexanoyl-[acp] + Malonyl-[acyl-carrier protein] => 3-Oxooctanoyl-[acp]. Hexanoyl-[acp] + Malonyl-[acyl-carrier protein] <=> 3-Oxooctanoyl-[acp] + CO2 + Acyl-carrier protein (R04957, EC 2.3.1.179). Catalysed by 3-oxoacyl-[acyl-carrier-protein] synthase II: SAI3T3_1006910.
- 3-Oxooctanoyl-[acp] <=> (3R)-3-Hydroxyoctanoyl-[acyl-carrier protein]. (3R)-3-Hydroxyoctanoyl-[acyl-carrier protein] + NADP+ <=> 3-Oxooctanoyl-[acp] + NADPH + H+ (R04536, EC 1.1.1.100). Catalysed by 3-oxoacyl-[acyl-carrier protein] reductase: fabG, SAI3T3_1009210.
- trans-Oct-2-enoyl-[acp] <=> Octanoyl-[acp]. Octanoyl-[acp] + NAD+ <=> trans-Oct-2-enoyl-[acp] + NADH + H+ (R04958, EC 1.3.1.9). Catalysed by enoyl-[acyl-carrier protein] reductase I: fabI.
- trans-Oct-2-enoyl-[acp] <=> Octanoyl-[acp]. Octanoyl-[acp] + NADP+ <=> trans-Oct-2-enoyl-[acp] + NADPH + H+ (R04959, EC 1.3.1.10). Catalysed by enoyl-[acyl-carrier protein] reductase I: fabI.
- Octanoyl-[acp] + Malonyl-[acyl-carrier protein] => 3-Oxodecanoyl-[acp]. Octanoyl-[acp] + Malonyl-[acyl-carrier protein] <=> 3-Oxodecanoyl-[acp] + CO2 + Acyl-carrier protein (R04960, EC 2.3.1.179). Catalysed by 3-oxoacyl-[acyl-carrier-protein] synthase II: SAI3T3_1006910.
- 3-Oxodecanoyl-[acp] <=> (3R)-3-Hydroxydecanoyl-[acyl-carrier protein]. (3R)-3-Hydroxydecanoyl-[acyl-carrier protein] + NADP+ <=> 3-Oxodecanoyl-[acp] + NADPH (R04534, EC 1.1.1.100). Catalysed by 3-oxoacyl-[acyl-carrier protein] reductase: fabG, SAI3T3_1009210.
- trans-Dec-2-enoyl-[acp] <=> Decanoyl-[acp]. Decanoyl-[acp] + NAD+ <=> trans-Dec-2-enoyl-[acp] + NADH + H+ (R04961, EC 1.3.1.9). Catalysed by enoyl-[acyl-carrier protein] reductase I: fabI.
- trans-Dec-2-enoyl-[acp] <=> Decanoyl-[acp]. Decanoyl-[acp] + NADP+ <=> trans-Dec-2-enoyl-[acp] + NADPH + H+ (R04962, EC 1.3.1.10). Catalysed by enoyl-[acyl-carrier protein] reductase I: fabI.
- Decanoyl-[acp] + Malonyl-[acyl-carrier protein] => 3-Oxododecanoyl-[acp]. Decanoyl-[acp] + Malonyl-[acyl-carrier protein] <=> 3-Oxododecanoyl-[acp] + CO2 + Acyl-carrier protein (R04963, EC 2.3.1.179). Catalysed by 3-oxoacyl-[acyl-carrier-protein] synthase II: SAI3T3_1006910.
- 3-Oxododecanoyl-[acp] <=> (3R)-3-Hydroxydodecanoyl-[acyl-carrier protein]. (3R)-3-Hydroxydodecanoyl-[acyl-carrier protein] + NADP+ <=> 3-Oxododecanoyl-[acp] + NADPH + H+ (R04964, EC 1.1.1.100). Catalysed by 3-oxoacyl-[acyl-carrier protein] reductase: fabG, SAI3T3_1009210.
- trans-Dodec-2-enoyl-[acp] <=> Dodecanoyl-[acyl-carrier protein]. Dodecanoyl-[acyl-carrier protein] + NAD+ <=> trans-Dodec-2-enoyl-[acp] + NADH + H+ (R04724, EC 1.3.1.9). Catalysed by enoyl-[acyl-carrier protein] reductase I: fabI.
- trans-Dodec-2-enoyl-[acp] <=> Dodecanoyl-[acyl-carrier protein]. Dodecanoyl-[acyl-carrier protein] + NADP+ <=> trans-Dodec-2-enoyl-[acp] + NADPH + H+ (R04725, EC 1.3.1.10). Catalysed by enoyl-[acyl-carrier protein] reductase I: fabI.
- Dodecanoyl-[acyl-carrier protein] + Malonyl-[acyl-carrier protein] => 3-Oxotetradecanoyl-[acp]. Dodecanoyl-[acyl-carrier protein] + Malonyl-[acyl-carrier protein] <=> 3-Oxotetradecanoyl-[acp] + CO2 + Acyl-carrier protein (R04726, EC 2.3.1.179). Catalysed by 3-oxoacyl-[acyl-carrier-protein] synthase II: SAI3T3_1006910.
- 3-Oxotetradecanoyl-[acp] <=> (3R)-3-Hydroxytetradecanoyl-[acyl-carrier protein]. (3R)-3-Hydroxytetradecanoyl-[acyl-carrier protein] + NADP+ <=> 3-Oxotetradecanoyl-[acp] + NADPH + H+ (R04566, EC 1.1.1.100). Catalysed by 3-oxoacyl-[acyl-carrier protein] reductase: fabG, SAI3T3_1009210.
- trans-Tetradec-2-enoyl-[acp] <=> Tetradecanoyl-[acp]. Tetradecanoyl-[acp] + NAD+ <=> trans-Tetradec-2-enoyl-[acp] + NADH + H+ (R04966, EC 1.3.1.9). Catalysed by enoyl-[acyl-carrier protein] reductase I: fabI.
- trans-Tetradec-2-enoyl-[acp] <=> Tetradecanoyl-[acp]. Tetradecanoyl-[acp] + NADP+ <=> trans-Tetradec-2-enoyl-[acp] + NADPH + H+ (R04967, EC 1.3.1.10). Catalysed by enoyl-[acyl-carrier protein] reductase I: fabI.
- Tetradecanoyl-[acp] + Malonyl-[acyl-carrier protein] => 3-Oxohexadecanoyl-[acp]. Tetradecanoyl-[acp] + Malonyl-[acyl-carrier protein] <=> 3-Oxohexadecanoyl-[acp] + CO2 + Acyl-carrier protein (R04968, EC 2.3.1.179). Catalysed by 3-oxoacyl-[acyl-carrier-protein] synthase II: SAI3T3_1006910.
- 3-Oxohexadecanoyl-[acp] <=> (3R)-3-Hydroxypalmitoyl-[acyl-carrier protein]. (3R)-3-Hydroxypalmitoyl-[acyl-carrier protein] + NADP+ <=> 3-Oxohexadecanoyl-[acp] + NADPH + H+ (R04543, EC 1.1.1.100). Catalysed by 3-oxoacyl-[acyl-carrier protein] reductase: fabG, SAI3T3_1009210.
- trans-Hexadec-2-enoyl-[acp] <=> Hexadecanoyl-[acp]. Hexadecanoyl-[acp] + NAD+ <=> trans-Hexadec-2-enoyl-[acp] + NADH + H+ (R04969, EC 1.3.1.9). Catalysed by enoyl-[acyl-carrier protein] reductase I: fabI.
- trans-Hexadec-2-enoyl-[acp] <=> Hexadecanoyl-[acp]. Hexadecanoyl-[acp] + NADP+ <=> trans-Hexadec-2-enoyl-[acp] + NADPH + H+ (R04970, EC 1.3.1.10). Catalysed by enoyl-[acyl-carrier protein] reductase I: fabI.
- Hexadecanoic acid => Palmitoyl-CoA. ATP + Hexadecanoic acid + CoA <=> AMP + Palmitoyl-CoA + Diphosphate (R01280, EC 6.2.1.3). Catalysed by long-chain-fatty-acid---CoA ligase: SAI3T3_1001790.
- Acyl-[acyl-carrier protein] + Malonyl-[acyl-carrier protein] => 3-Oxoacyl-[acyl-carrier protein]. Acyl-[acyl-carrier protein] + Malonyl-[acyl-carrier protein] <=> 3-Oxoacyl-[acyl-carrier protein] + CO2 + Acyl-carrier protein (R02768, EC 2.3.1.179). Catalysed by 3-oxoacyl-[acyl-carrier-protein] synthase II: SAI3T3_1006910.
- 3-Oxoacyl-[acyl-carrier protein] <=> (3R)-3-Hydroxyacyl-[acyl-carrier protein]. (3R)-3-Hydroxyacyl-[acyl-carrier protein] + NADP+ <=> 3-Oxoacyl-[acyl-carrier protein] + NADPH + H+ (R02767, EC 1.1.1.100). Catalysed by 3-oxoacyl-[acyl-carrier protein] reductase: fabG, SAI3T3_1009210.
- trans-2,3-Dehydroacyl-[acyl-carrier protein] <=> Acyl-[acyl-carrier protein]. Acyl-[acyl-carrier protein] + NAD+ <=> trans-2,3-Dehydroacyl-[acyl-carrier protein] + NADH + H+ (R01403, EC 1.3.1.9). Catalysed by enoyl-[acyl-carrier protein] reductase I: fabI.
- trans-2,3-Dehydroacyl-[acyl-carrier protein] <=> Acyl-[acyl-carrier protein]. Acyl-[acyl-carrier protein] + NADP+ <=> trans-2,3-Dehydroacyl-[acyl-carrier protein] + NADPH + H+ (R01404, EC 1.3.1.10). Catalysed by enoyl-[acyl-carrier protein] reductase I: fabI.
- Hexadecanoyl-[acp] + Malonyl-[acyl-carrier protein] => 3-Oxostearoyl-[acp]. Hexadecanoyl-[acp] + Malonyl-[acyl-carrier protein] <=> 3-Oxostearoyl-[acp] + Acyl-carrier protein + CO2 (R07762, EC 2.3.1.179). Catalysed by 3-oxoacyl-[acyl-carrier-protein] synthase II: SAI3T3_1006910.
- 3-Oxostearoyl-[acp] <=> (3R)-3-Hydroxyoctadecanoyl-[acyl-carrier protein]. 3-Oxostearoyl-[acp] + NADPH + H+ <=> (3R)-3-Hydroxyoctadecanoyl-[acyl-carrier protein] + NADP+ (R07763, EC 1.1.1.100). Catalysed by 3-oxoacyl-[acyl-carrier protein] reductase: fabG, SAI3T3_1009210.
- (2E)-Octadecenoyl-[acp] <=> Octadecanoyl-[acyl-carrier protein]. (2E)-Octadecenoyl-[acp] + NADH + H+ <=> Octadecanoyl-[acyl-carrier protein] + NAD+ (R07765, EC 1.3.1.9). Catalysed by enoyl-[acyl-carrier protein] reductase I: fabI.
- Long-chain fatty acid => Long-chain acyl-CoA. ATP + Long-chain fatty acid + CoA <=> AMP + Diphosphate + Long-chain acyl-CoA (R00390, EC 6.2.1.3). Catalysed by long-chain-fatty-acid---CoA ligase: SAI3T3_1001790.

The pathway described above: Fatty acid biosynthesis - Staphylococcus aureus subsp. aureus ST228/15532 (MRSA)
KEGG pathway sauk00061
Class: Metabolism > Lipid metabolism

[Modules complete in this genome]
- beta-Oxidation, acyl-CoA synthesis (M00086)
- Fatty acid biosynthesis, initiation (M00082)
